One subsystem of AGORA2 Salmonella enterica subsp enterica serovar Enteritidis str CDC 2010K 1566, a genome-scale metabolic model of Salmonella enterica subsp enterica serovar Enteritidis str CDC 2010K 1566, version 2.01: 13 reactions and 13 genes.

- D-ribulose 5-phosphate(2-) => 3,4-dihydroxy-2-butanone 4-phosphate + Formate + H+ in the cytosol. 3,4-Dihydroxy-2-butanone-4-phosphate synthase (EC 4.1.99.12), encoded by 882875.3.3758_6.peg.
- 4-(1-D-Ribitylamino)-5-aminouracil + 3,4-dihydroxy-2-butanone 4-phosphate => 6,7-Dimethyl-8-(1-D-ribityl)lumazine + 2 H2O + phosphate in the cytosol. riboflavin synthase (EC 2.5.1.9), encoded by 882875.3.1226_8.peg.
- 2 6,7-Dimethyl-8-(1-D-ribityl)lumazine => 4-(1-D-Ribitylamino)-5-aminouracil + Riboflavin in the cytosol. riboflavin synthase (EC 2.5.1.9), encoded by 882875.3.4113_10.peg.
- ATP + Riboflavin => ADP + FMN + H+ in the cytosol. Riboflavin Kinase (EC 2.7.1.26), encoded by 882875.3.548_19_17.peg.
- ATP + FMN + H+ => FAD + Diphosphate in the cytosol. FMN Adenylyltransferase (EC 2.7.7.2), encoded by 882875.3.548_19_17.peg.
- 2,5-Diamino-6-(ribosylamino)-4-(3H)-pyrimidinone 5-phosphate + H2O + H+ => 5-Amino-6-(5-phosphoribosylamino)uracil + Ammonium in the cytosol. diaminohydroxyphosphoribosylaminopryrimidine deaminase (25drapp) (EC 3.5.4.26), encoded by 882875.3.1225_2_5.peg.
- 5-Amino-6-(5-phosphoribosylamino)uracil + H+ + NADPH => 5-Amino-6-(5-phosphoribitylamino)uracil + NADP+ in the cytosol. 5-amino-6-(5-phosphoribosylamino)uracil reductase (EC 1.1.1.193), encoded by 882875.3.1225_2_5.peg.
- 5-Amino-6-(5-phosphoribitylamino)uracil + H2O => 4-(1-D-Ribitylamino)-5-aminouracil + phosphate in the cytosol. pyrimidine phosphatase (EC 3.1.3.-), no gene assigned.
- 4 Fe2+ + 4 H+ + O2 => 4 Fe3+ + 2 H2O in the cytosol. Ferroxidase (EC 1.16.3.1), encoded by SEEE1566_RS36710.
- GTP + 3 H2O => 2,5-Diamino-6-hydroxy-4-(5-phosphoribosylamino)-pyrimidine + Formate + 2 H+ + Diphosphate in the cytosol. GTP cyclohydrolase II (EC 3.5.4.25), encoded by 882875.3.2143.peg.
- 2,5-Diamino-6-hydroxy-4-(5-phosphoribosylamino)-pyrimidine + H2O + H+ => 5-Amino-6-(5-phosphoribosylamino)uracil + Ammonium in the cytosol. diaminohydroxyphosphoribosylaminopyrimidine deaminase (EC 3.5.4.26), encoded by SEEE1566_RS29710 and SEEE1566_RS29710.
- ATP + GTP => AMP + Guanosine 3-diphosphate 5-triphosphate + H+ in the cytosol. GTP diphosphokinase (EC 2.7.6.5), encoded by SEEE1566_RS40265 or SEEE1566_RS42470.
- H2O + NMN => phosphate + N-Ribosylnicotinamide in the cytosol. 5-Nucleotidase (dTMP) (EC 3.1.3.35, 3.1.3.5, 3.1.3.89), encoded by (SEEE1566_RS26585 or SEEE1566_RS26315) or SEEE1566_RS32200.

Subsystem: Vitamin B2 metabolism